De Novo Triacylglycerol Biosynthesis TG(18:3(9Z,12Z,15Z)/22:5(7Z,10Z,13Z,16Z,19Z)/22:5(7Z,10Z,13Z,16Z,19Z)) (SMP0067253, PW068263)

Organism: Mus musculus
Category: Metabolic

Description:
A triglyceride (TG, triacylglycerol, TAG, or triacylglyceride) is an ester derived from glycerol and three fatty acids. Triglycerides are the main constituents of body fat in humans and other animals, as well as vegetable fat. They are also present in the blood to enable the bidirectional transference of adipose fat and blood glucose from the liver, and are a major component of human skin oils (Wikipedia). De novo biosynthesis of triglycerides is also known as the phosphatidic acid pathway, and it is mainly associated with the liver and adipose tissue. All membrane-localized enzymes are coloured dark green in the image. First, dihydroxyacetone phosphate (or glycerone phosphate) from glycolysis is used by the cytosolic enzyme glycerol-3-phosphate dehydrogenase [NAD(+)] to synthesize sn-glycerol 3-phosphate. Second, the mitochondrial outer membrane enzyme glycerol-3-phosphate acyltransferase esterifies an acyl-group to the sn-1 position of sn-glycerol 3-phosphate to form 1-acyl-sn-glycerol 3-phosphate (lysophosphatidic acid or LPA). The next three steps are localized to the endoplasmic reticulum membrane. The enzyme 1-acyl-sn-glycerol-3-phosphate acyltransferase converts LPA into phosphatidic acid (1,2-diacyl-sn-glycerol 3-phosphate) by esterifying an acyl-group to the sn-2 position of the glycerol backbone. Next, magnesium-dependent phosphatidate phosphatase catalyzes the conversion of phosphatidic acid into diacylglycerol. Last, the enzyme diacylglycerol O-acyltransferase synthesizes triacylglycerol from diacylglycerol and a fatty acyl-CoA.

Reactions and transport:
1. NADH + Dihydroxyacetone phosphate + Hydrogen Ion => NAD + Glycerol 3-phosphate; catalysed by Glycerol-3-phosphate dehydrogenase [NAD(+)], cytoplasmic (Gpd1)
2. alpha-Linolenoyl-CoA + Glycerol 3-phosphate => Coenzyme A + LPA(18:3(9Z,12Z,15Z)/0:0); catalysed by Glycerol-3-phosphate acyltransferase 1, mitochondrial (Gpam)
3. Transport: LPA(18:3(9Z,12Z,15Z)/0:0) [Mitochondrial Outer Membrane] => LPA(18:3(9Z,12Z,15Z)/0:0) [Endoplasmic Reticulum Membrane]
4. Clupanodonoyl-CoA + LPA(18:3(9Z,12Z,15Z)/0:0) => Coenzyme A + PA(18:3(9Z,12Z,15Z)/22:5(7Z,10Z,13Z,16Z,19Z)); catalysed by 1-acyl-sn-glycerol-3-phosphate acyltransferase beta (Agpat2)
5. Water + PA(18:3(9Z,12Z,15Z)/22:5(7Z,10Z,13Z,16Z,19Z)) => DG(18:3(9Z,12Z,15Z)/22:5(7Z,10Z,13Z,16Z,19Z)/0:0) + Phosphate; catalysed by Phosphatidate phosphatase LPIN1 (Lpin1)
6. Clupanodonoyl-CoA + DG(18:3(9Z,12Z,15Z)/22:5(7Z,10Z,13Z,16Z,19Z)/0:0) => Coenzyme A + TG(18:3(9Z,12Z,15Z)/22:5(7Z,10Z,13Z,16Z,19Z)/22:5(7Z,10Z,13Z,16Z,19Z)); catalysed by Diacylglycerol O-acyltransferase 1 (Dgat1)

Linked pathways:
Glycolysis via Dihydroxyacetone phosphate

Proteins:
Diacylglycerol O-acyltransferase 1 (Dgat1, Q9Z2A7); Glycerol-3-phosphate acyltransferase 1, mitochondrial (Gpam, Q61586); Phosphatidate phosphatase LPIN1 (Lpin1, Q91ZP3); 1-acyl-sn-glycerol-3-phosphate acyltransferase beta (Agpat2, Q8K3K7); Glycerol-3-phosphate dehydrogenase [NAD(+)], cytoplasmic (Gpd1, P13707)

Metabolites:
Clupanodonoyl-CoA; Coenzyme A; DG(18:3(9Z,12Z,15Z)/22:5(7Z,10Z,13Z,16Z,19Z)/0:0); Dihydroxyacetone phosphate; Glycerol 3-phosphate; Hydrogen Ion; LPA(18:3(9Z,12Z,15Z)/0:0); NAD; NADH; PA(18:3(9Z,12Z,15Z)/22:5(7Z,10Z,13Z,16Z,19Z)); Phosphate; TG(18:3(9Z,12Z,15Z)/22:5(7Z,10Z,13Z,16Z,19Z)/22:5(7Z,10Z,13Z,16Z,19Z)); Water; alpha-Linolenoyl-CoA